One subsystem of Blochmannia floridanus (ModelSEED/ProjectNotebooks), a genome-scale metabolic model of an organism or community that the file does not name: 7 reactions and 5 genes.
The model file names no subsystems; reactions are grouped by the subsystem or pathway that their identifiers have in BiGG, VMH, KEGG or MetaCyc, so a group may be only a fragment of its pathway.

- ATP + H+ + L-Glutamate + tRNA-Glu → PPi + AMP + L-Glutamyl-tRNA-Glu in the cytosol. L-Glutamate:tRNA(Glu) ligase (AMP-forming) (EC 6.1.1.17, 6.1.1.24), encoded by peg_476.
- 2 H+ + Siroheme ⇌ Sirohydrochlorin + Fe2+ in the cytosol. S-Adenosyl-L-methionine:uroporphyrin-III C-methyltransferase (EC 4.99.1.4), encoded by peg_154.
- NAD + Precorrin 2 ⇌ H+ + Sirohydrochlorin + NADH in the cytosol. S-Adenosyl-L-methionine:uroporphyrin-III C-methyltransferase (EC 1.3.1.76), encoded by peg_154.
- Heme + H2O + Farnesyldiphosphate ⇌ PPi + hemeO in the cytosol. Heme O synthase (EC 2.5.1.-), encoded by peg_226.
- 4 Porphobilinogen + H2O → Hydroxymethylbilane + 4 NH3 in the cytosol. Porphobilinogen ammonia-lyase (polymerizing) (EC 2.5.1.61, 4.3.1.8), encoded by peg_546.
- Hydroxymethylbilane ⇌ UroporphyrinogenIII + H2O in the cytosol. Hydroxymethylbilane hydro-lyase(cyclizing) (EC 4.2.1.75), encoded by peg_547.
- UroporphyrinogenIII + 2 S-Adenosyl-L-methionine ⇌ 2 H+ + 2 S-Adenosyl-homocysteine + Precorrin 2 in the cytosol. S-Adenosyl-L-methionine:uroporphyrin-III C-methyltransferase (EC 2.1.1.107), encoded by peg_154.

Subsystem: Porphyrin and chlorophyll metabolism